Cardiolipin Biosynthesis CL(18:2(9Z,12Z)/18:1(11Z)/22:6(4Z,7Z,10Z,13Z,16Z,19Z)/18:2(9Z,12Z)) (SMP0071258, PW072274)

Organism: Mus musculus
Category: Metabolic

Steps
1. NADH + Dihydroxyacetone phosphate + Hydrogen Ion => NAD + Glycerol 3-phosphate; catalysed by Glycerol-3-phosphate dehydrogenase [NAD(+)], cytoplasmic (Gpd1)
2. Linoleoyl-CoA + Glycerol 3-phosphate => Coenzyme A + LPA(18:2(9Z,12Z)/0:0); catalysed by Glycerol-3-phosphate acyltransferase 1, mitochondrial (Gpam)
3. LPA(18:2(9Z,12Z)/0:0) + cis-Vaccenoyl-CoA => Coenzyme A + PA(18:2(9Z,12Z)/18:1(11Z)); catalysed by 1-acyl-sn-glycerol-3-phosphate acyltransferase epsilon (Agpat5)
4. Transport: PA(18:2(9Z,12Z)/18:1(11Z)) [Mitochondrial Outer Membrane] => PA(18:2(9Z,12Z)/18:1(11Z)) [Mitochondrial Inner Membrane]
5. Cytidine triphosphate + PA(18:2(9Z,12Z)/18:1(11Z)) => CDP-DG(18:2(9Z,12Z)/18:1(11Z)) + Pyrophosphate; catalysed by Phosphatidate cytidylyltransferase 2 (Cds2); EC 2.7.7.41
6. CDP-DG(18:2(9Z,12Z)/18:1(11Z)) + Glycerol 3-phosphate => Cytidine monophosphate + PGP(18:2(9Z,12Z)/18:1(11Z)); catalysed by CDP-diacylglycerol--glycerol-3-phosphate 3-phosphatidyltransferase, mitochondrial (Pgs1); EC 2.7.8.5
7. Water + PGP(18:2(9Z,12Z)/18:1(11Z)) => PG(18:2(9Z,12Z)/18:1(11Z)) + Phosphate; catalysed by Phosphatidylglycerophosphatase and protein-tyrosine phosphatase 1 (Ptpmt1)
8. PG(18:2(9Z,12Z)/18:1(11Z)) + CDP-DG(22:6(4Z,7Z,10Z,13Z,16Z,19Z)/18:2(9Z,12Z)) => Cytidine monophosphate + CL(18:2(9Z,12Z)/18:1(11Z)/22:6(4Z,7Z,10Z,13Z,16Z,19Z)/18:2(9Z,12Z)); catalysed by Cardiolipin synthase (CMP-forming) (Crls1)

Linked pathways
Glycolysis via Dihydroxyacetone phosphate

Proteins
Glycerol-3-phosphate acyltransferase 1, mitochondrial (Gpam, Q61586); Phosphatidylglycerophosphatase and protein-tyrosine phosphatase 1 (Ptpmt1, Q66GT5); CDP-diacylglycerol--glycerol-3-phosphate 3-phosphatidyltransferase, mitochondrial (Pgs1, Q8BHF7); Phosphatidate cytidylyltransferase 2 (Cds2, Q99L43); 1-acyl-sn-glycerol-3-phosphate acyltransferase epsilon (Agpat5, Q9D1E8); Cardiolipin synthase (CMP-forming) (Crls1, Q80ZM8); Glycerol-3-phosphate dehydrogenase [NAD(+)], cytoplasmic (Gpd1, P13707)

Metabolites
CDP-DG(18:2(9Z,12Z)/18:1(11Z)); CDP-DG(22:6(4Z,7Z,10Z,13Z,16Z,19Z)/18:2(9Z,12Z)); CL(18:2(9Z,12Z)/18:1(11Z)/22:6(4Z,7Z,10Z,13Z,16Z,19Z)/18:2(9Z,12Z)); Coenzyme A; Cytidine monophosphate; Cytidine triphosphate; Dihydroxyacetone phosphate; Glycerol 3-phosphate; Hydrogen Ion; LPA(18:2(9Z,12Z)/0:0); Linoleoyl-CoA; NAD; NADH; PA(18:2(9Z,12Z)/18:1(11Z)); PG(18:2(9Z,12Z)/18:1(11Z)); PGP(18:2(9Z,12Z)/18:1(11Z)); Phosphate; Pyrophosphate; Water; cis-Vaccenoyl-CoA

Summary
Cardiolipin (CL) is an important component of the inner mitochondrial membrane where it constitutes about 20% of the total lipid composition. It is essential for the optimal function of numerous enzymes that are involved in mitochondrial energy metabolism (Wikipedia). Cardiolipin biosynthesis occurs mainly in the mitochondria, but there also exists an alternative synthesis route for CDP-diacylglycerol that takes place in the endoplasmic reticulum. This second route may supplement this pathway. All membrane-localized enzymes are coloured dark green in the image. First, dihydroxyacetone phosphate (or glycerone phosphate) from glycolysis is used by the cytosolic enzyme glycerol-3-phosphate dehydrogenase [NAD(+)] to synthesize sn-glycerol 3-phosphate. Second, the mitochondrial outer membrane enzyme glycerol-3-phosphate acyltransferase esterifies an acyl-group to the sn-1 position of sn-glycerol 3-phosphate to form 1-acyl-sn-glycerol 3-phosphate (lysophosphatidic acid or LPA). Third, the enzyme 1-acyl-sn-glycerol-3-phosphate acyltransferase converts LPA into phosphatidic acid (PA or 1,2-diacyl-sn-glycerol 3-phosphate) by esterifying an acyl-group to the sn-2 position of the glycerol backbone. PA is then transferred to the inner mitochondrial membrane to continue cardiolipin synthesis. Fourth, magnesium-dependent phosphatidate cytidylyltransferase catalyzes the conversion of PA into CDP-diacylglycerol. Fifth, CDP-diacylglycerol--glycerol-3-phosphate 3-phosphatidyltransferase synthesizes phosphatidylglycerophosphate (PGP). Sixth, phosphatidylglycerophosphatase and protein-tyrosine phosphatase dephosphorylates PGP to form phosphatidylglycerol (PG). Last, cardiolipin synthase catalyzes the synthesis of cardiolipin by transferring a phosphatidyl group from a second CDP-diacylglycerol to PG. It requires a divalent metal cation cofactor.